HOT1A3_RAST_annotation_nogap_model_SEED_model (wosnat/HOT1A3-model): Pentose and glucuronate interconversions
Organism: an organism or community that the file does not name
8 reactions and 7 genes.
The model file names no subsystems; reactions are grouped by the subsystem or pathway that their identifiers have in BiGG, VMH, KEGG or MetaCyc, so a group may be only a fragment of its pathway.

1. D xylose aldose ketose isomerase (rxn01044_c0), EC 5.3.1.5
   Xylose <-> D-Lyxulose  (cytosol_0)
   Genes: ACZ81_RS15045

2. UTP:alpha-D-glucose-1-phosphate uridylyltransferase (rxn00213_c0), EC 2.7.7.9
   UTP + Glucose-1-phosphate -> PPi + UDP-glucose  (cytosol_0)
   Genes: ACZ81_RS04730

3. UDP glucose NAD plus 6 oxidoreductase (rxn00211_c0), EC 1.1.1.22
   H2O + 2 NAD + UDP-glucose <-> 2 NADH + 3 H+ + UDPglucuronate  (cytosol_0)
   Genes: ACZ81_RS17035

4. D Galacturonate aldose ketose isomerase (rxn01457_c0), EC 5.3.1.12
   D-Galacturonate <-> D-Tagaturonate  (cytosol_0)
   Genes: ACZ81_RS11880 or ACZ81_RS12730

5. L-ribulose-5-phosphate 3-epimerase (rxn02321_c0), EC 5.-.-.-, 5.1.3.1, 5.1.3.22
   L-ribulose-5-phosphate <-> L-Xylulose 5-phosphate  (cytosol_0)
   Genes: ACZ81_RS00965

6. D-Mannonate:NAD+ 5-oxidoreductase (rxn01775_c0), EC 1.1.1.57
   NAD + D-Mannonate <-> NADH + H+ + D-Fructuronate  (cytosol_0)
   Genes: ACZ81_RS11885

7. D glucuronate aldose ketose isomerase (rxn01080_c0), EC 5.3.1.12
   Glucuronate <-> D-Fructuronate  (cytosol_0)
   Genes: ACZ81_RS11880 or ACZ81_RS12730

8. L lyxose aldose ketose isomerase (rxn01394_c0), EC 5.3.1.-
   L-Lyxulose <-> L-Lyxose  (cytosol_0)
   Genes: ACZ81_RS11880